One subsystem of AGORA2 Streptococcus pneumoniae GA58581, a genome-scale metabolic model of Streptococcus pneumoniae GA58581, version 2.01: 3 reactions and 4 genes.

- NAD+ + Prephenate -> 3-(4-hydroxyphenyl)pyruvate + CO2 + NADH in the cytosol. prephenate dehydrogenase (EC 1.3.1.12), encoded by 1105118.3.925_15.peg. MetaNetX MNXR4402.
- 2-Oxoglutarate + L-tyrosine <-> 3-(4-hydroxyphenyl)pyruvate + L-glutamate in the cytosol. Tyrosine Transaminase (EC 2.6.1.1, 2.6.1.5, 2.6.1.57, 2.6.1.9), encoded by 1105118.3.1102_21.peg or 1105118.3.24_18.peg. KEGG R00734; MetaNetX MNXR105000.
- NADP+ + Prephenate -> 3-(4-hydroxyphenyl)pyruvate + CO2 + NADPH in the cytosol. PrephenateNADP+ oxidoreductase(decarboxylating) (EC 1.3.1.13), encoded by CN59_RS07600. MetaNetX MNXR4403.

Genes: 1105118.3.925_15.peg, CN59_RS07600, 1105118.3.1102_21.peg, 1105118.3.24_18.peg

Subsystem: Tyrosine metabolism